A KEGG organism pathway
Organism: Microcella alkaliphila (Prokaryotes > Bacteria > Actinomycetota > Microcella) (part 1 of 6)
The steps and any description are KEGG's general ones. This genome's genes are matched to them by orthology.

Reaction sequence 1
1. beta-D-Glucose 6-phosphate <=> D-Glucono-1,5-lactone 6-phosphate. beta-D-Glucose 6-phosphate + NADP+ <=> D-Glucono-1,5-lactone 6-phosphate + NADPH + H+ (R02736, EC 1.1.1.363, 1.1.1.49). Catalysed by glucose-6-phosphate 1-dehydrogenase: zwf (MalAC0309_1267), MalAC0309_1477. Alternatively: beta-D-Glucose 6-phosphate + NAD+ <=> D-Glucono-1,5-lactone 6-phosphate + NADH + H+ (R10907, EC 1.1.1.363). Catalysed by glucose-6-phosphate 1-dehydrogenase: zwf, MalAC0309_1477.
2. D-Glucono-1,5-lactone 6-phosphate <=> 6-Phospho-D-gluconate. D-Glucono-1,5-lactone 6-phosphate + H2O <=> 6-Phospho-D-gluconate (R02035, EC 3.1.1.31). Catalysed by 6-phosphogluconolactonase: pgl (MalAC0309_1475).
3. 6-Phospho-D-gluconate <=> D-Ribulose 5-phosphate. 6-Phospho-D-gluconate + NADP+ <=> D-Ribulose 5-phosphate + CO2 + NADPH + H+ (R01528, EC 1.1.1.44). Catalysed by 6-phosphogluconate dehydrogenase: MalAC0309_0830. Alternatively: 6-Phospho-D-gluconate + NAD+ <=> D-Ribulose 5-phosphate + CO2 + NADH + H+ (R10221, EC 1.1.1.343). Catalysed by 6-phosphogluconate dehydrogenase: MalAC0309_0830.
4. D-Ribulose 5-phosphate <=> D-Xylulose 5-phosphate (R01529, EC 5.1.3.1). Catalysed by ribulose-phosphate 3-epimerase: MalAC0309_1422.
5. From the product of step 3: D-Ribulose 5-phosphate <=> D-Ribose 5-phosphate. D-Ribose 5-phosphate <=> D-Ribulose 5-phosphate (R01056, EC 5.3.1.6). Catalysed by ribose 5-phosphate isomerase B: rpiB (MalAC0309_2098).
6. D-Ribose 5-phosphate + D-Xylulose 5-phosphate <=> Sedoheptulose 7-phosphate + D-Glyceraldehyde 3-phosphate. Sedoheptulose 7-phosphate + D-Glyceraldehyde 3-phosphate <=> D-Ribose 5-phosphate + D-Xylulose 5-phosphate (R01641, EC 2.2.1.1). Catalysed by transketolase: MalAC0309_1480.
7. Sedoheptulose 7-phosphate + D-Glyceraldehyde 3-phosphate <=> D-Erythrose 4-phosphate + D-Fructose 6-phosphate (R08575, EC 2.2.1.2). Catalysed by transaldolase: MalAC0309_1479.
8. D-Erythrose 4-phosphate + D-Xylulose 5-phosphate <=> D-Fructose 6-phosphate + D-Glyceraldehyde 3-phosphate. D-Fructose 6-phosphate + D-Glyceraldehyde 3-phosphate <=> D-Erythrose 4-phosphate + D-Xylulose 5-phosphate (R01067, EC 2.2.1.1). Catalysed by transketolase: MalAC0309_1480.
9. D-Fructose 6-phosphate <=> alpha-D-Glucose 6-phosphate. alpha-D-Glucose 6-phosphate <=> D-Fructose 6-phosphate (R13199, EC 5.3.1.9). Catalysed by glucose-6-phosphate isomerase: pgiA (MalAC0309_1478).
10. alpha-D-Glucose 6-phosphate <=> beta-D-Glucose 6-phosphate (R02739, EC 5.3.1.9). Catalysed by glucose-6-phosphate isomerase: pgiA.

Reaction sequence 2
1. Acetyl-CoA + Oxaloacetate <=> Citrate. Citrate + CoA <=> Acetyl-CoA + H2O + Oxaloacetate (R00351, EC 2.3.3.1, 2.3.3.5). Catalysed by citrate synthase: gltA (MalAC0309_2189); 2-methylcitrate synthase: gltA (MalAC0309_0761).
2. Citrate <=> Isocitrate. Citrate <=> cis-Aconitate + H2O (R01325, EC 4.2.1.3). Catalysed by aconitate hydratase A / 2-methylisocitrate dehydratase: acnA (MalAC0309_1341). Then: Isocitrate <=> cis-Aconitate + H2O (R01900, EC 4.2.1.3). Catalysed by aconitate hydratase A / 2-methylisocitrate dehydratase: acnA. Alternatively: Citrate <=> Isocitrate (R01324, EC 4.2.1.3). Catalysed by aconitate hydratase A / 2-methylisocitrate dehydratase: acnA.
3. Isocitrate <=> 2-Oxoglutarate. Isocitrate + NADP+ <=> Oxalosuccinate + NADPH + H+ (R01899, EC 1.1.1.42). Catalysed by isocitrate dehydrogenase: icd (MalAC0309_0577), MalAC0309_2546. Then: Oxalosuccinate <=> 2-Oxoglutarate + CO2 (R00268, EC 1.1.1.42). Catalysed by isocitrate dehydrogenase: icd, MalAC0309_2546. Alternatively: Isocitrate + NADP+ <=> 2-Oxoglutarate + CO2 + NADPH + H+ (R00267, EC 1.1.1.42). Catalysed by isocitrate dehydrogenase: icd, MalAC0309_2546.
4. 2-Oxoglutarate + Enzyme N6-(lipoyl)lysine => [Dihydrolipoyllysine-residue succinyltransferase] S-succinyldihydrolipoyllysine. 2-Oxoglutarate + Thiamin diphosphate <=> 3-Carboxy-1-hydroxypropyl-ThPP + CO2 (R00621, EC 1.2.4.2). Catalysed by multifunctional 2-oxoglutarate metabolism enzyme: kgd (MalAC0309_2119). Then: 3-Carboxy-1-hydroxypropyl-ThPP + Enzyme N6-(lipoyl)lysine <=> [Dihydrolipoyllysine-residue succinyltransferase] S-succinyldihydrolipoyllysine + Thiamin diphosphate (R03316, EC 1.2.4.2). Catalysed by multifunctional 2-oxoglutarate metabolism enzyme: kgd. Alternatively: 2-Oxoglutarate + Enzyme N6-(lipoyl)lysine <=> [Dihydrolipoyllysine-residue succinyltransferase] S-succinyldihydrolipoyllysine + CO2 (R01700, EC 1.2.4.2). Catalysed by multifunctional 2-oxoglutarate metabolism enzyme: kgd.
5. [Dihydrolipoyllysine-residue succinyltransferase] S-succinyldihydrolipoyllysine => Succinyl-CoA + Enzyme N6-(dihydrolipoyl)lysine. Succinyl-CoA + Enzyme N6-(dihydrolipoyl)lysine <=> CoA + [Dihydrolipoyllysine-residue succinyltransferase] S-succinyldihydrolipoyllysine (R02570, EC 2.3.1.61). Catalysed by multifunctional 2-oxoglutarate metabolism enzyme: kgd.
6. Enzyme N6-(dihydrolipoyl)lysine <=> Enzyme N6-(lipoyl)lysine. Enzyme N6-(dihydrolipoyl)lysine + NAD+ <=> Enzyme N6-(lipoyl)lysine + NADH + H+ (R07618, EC 1.8.1.4). Catalysed by dihydrolipoyl dehydrogenase: MalAC0309_1323.
7. Succinyl-CoA <=> Succinate. ATP + Succinate + CoA <=> ADP + Orthophosphate + Succinyl-CoA (R00405, EC 6.2.1.5). Catalysed by succinyl-CoA synthetase alpha subunit: MalAC0309_0562; succinyl-CoA synthetase beta subunit: sucC (MalAC0309_0561).
8. Succinate <=> Fumarate. Quinone + Succinate <=> Hydroquinone + Fumarate (R02164, EC 1.3.5.1). Catalysed by succinate dehydrogenase flavoprotein subunit: MalAC0309_0660, sdhA (MalAC0309_2346); succinate dehydrogenase iron-sulfur subunit: sdhB (MalAC0309_2347); succinate dehydrogenase cytochrome b subunit: MalAC0309_2344; succinate dehydrogenase membrane anchor subunit: sdhD (MalAC0309_2345).
9. Fumarate <=> (S)-Malate. (S)-Malate <=> Fumarate + H2O (R01082, EC 4.2.1.2). Catalysed by fumarate hydratase, class II: fumC (MalAC0309_0864).
10. (S)-Malate <=> Oxaloacetate. (S)-Malate + Quinone <=> Oxaloacetate + Hydroquinone (R00361, EC 1.1.5.4). Catalysed by malate dehydrogenase (quinone): MalAC0309_2446.

Reaction sequence 3
1. Pyruvate <=> (S)-2-Acetolactate. (S)-2-Acetolactate + CO2 <=> 2 Pyruvate (R00226, EC 2.2.1.6). Catalysed by acetolactate synthase I/II/III large subunit: ilvB (MalAC0309_2205); acetolactate synthase I/III small subunit: ilvH (MalAC0309_2204).
2. (S)-2-Acetolactate <=> 3-Hydroxy-3-methyl-2-oxobutanoic acid (R05071, EC 1.1.1.86). Catalysed by ketol-acid reductoisomerase: MalAC0309_2203.
3. 3-Hydroxy-3-methyl-2-oxobutanoic acid => (R)-2,3-Dihydroxy-3-methylbutanoate. (R)-2,3-Dihydroxy-3-methylbutanoate + NADP+ <=> 3-Hydroxy-3-methyl-2-oxobutanoic acid + NADPH + H+ (R04440, EC 1.1.1.86). Catalysed by ketol-acid reductoisomerase: MalAC0309_2203.
Alternative to steps 2-3: (S)-2-Acetolactate => (R)-2,3-Dihydroxy-3-methylbutanoate. (R)-2,3-Dihydroxy-3-methylbutanoate + NADP+ <=> (S)-2-Acetolactate + NADPH + H+ (R04439, EC 1.1.1.86). Catalysed by ketol-acid reductoisomerase: MalAC0309_2203.
4. (R)-2,3-Dihydroxy-3-methylbutanoate <=> 3-Methyl-2-oxobutanoic acid. (R)-2,3-Dihydroxy-3-methylbutanoate <=> 3-Methyl-2-oxobutanoic acid + H2O (R04441, EC 4.2.1.9). Catalysed by dihydroxy-acid dehydratase: ilvD (MalAC0309_2206).
5. 3-Methyl-2-oxobutanoic acid <=> L-Valine. L-Valine + 2-Oxoglutarate <=> 3-Methyl-2-oxobutanoic acid + L-Glutamate (R01214, EC 2.6.1.42). Catalysed by branched-chain amino acid aminotransferase: MalAC0309_2193.
6. New starting compound: 2-Oxobutanoate <=> (S)-2-Aceto-2-hydroxybutanoate. Pyruvate + 2-Oxobutanoate <=> (S)-2-Aceto-2-hydroxybutanoate + CO2 (R08648, EC 2.2.1.6). Catalysed by acetolactate synthase I/II/III large subunit: ilvB; acetolactate synthase I/III small subunit: ilvH.
7. (S)-2-Aceto-2-hydroxybutanoate <=> (R)-3-Hydroxy-3-methyl-2-oxopentanoate (R05069, EC 1.1.1.86). Catalysed by ketol-acid reductoisomerase: MalAC0309_2203.
8. (R)-3-Hydroxy-3-methyl-2-oxopentanoate => (R)-2,3-Dihydroxy-3-methylpentanoate. (R)-2,3-Dihydroxy-3-methylpentanoate + NADP+ <=> (R)-3-Hydroxy-3-methyl-2-oxopentanoate + NADPH + H+ (R05068, EC 1.1.1.86). Catalysed by ketol-acid reductoisomerase: MalAC0309_2203.
9. (R)-2,3-Dihydroxy-3-methylpentanoate <=> (S)-3-Methyl-2-oxopentanoic acid. (R)-2,3-Dihydroxy-3-methylpentanoate <=> (S)-3-Methyl-2-oxopentanoic acid + H2O (R05070, EC 4.2.1.9). Catalysed by dihydroxy-acid dehydratase: ilvD.
10. (S)-3-Methyl-2-oxopentanoic acid <=> L-Isoleucine. L-Isoleucine + 2-Oxoglutarate <=> (S)-3-Methyl-2-oxopentanoic acid + L-Glutamate (R02199, EC 2.6.1.42). Catalysed by branched-chain amino acid aminotransferase: MalAC0309_2193.

Reaction sequence 4
1. 5-Phospho-alpha-D-ribose 1-diphosphate + L-Glutamine <=> 5-Phosphoribosylamine. 5-Phosphoribosylamine + Diphosphate + L-Glutamate <=> L-Glutamine + 5-Phospho-alpha-D-ribose 1-diphosphate + H2O (R01072, EC 2.4.2.14). Catalysed by amidophosphoribosyltransferase: purF (MalAC0309_0028).
2. 5-Phosphoribosylamine <=> 5'-Phosphoribosylglycinamide. ATP + 5-Phosphoribosylamine + Glycine <=> ADP + Orthophosphate + 5'-Phosphoribosylglycinamide (R04144, EC 6.3.4.13). Catalysed by phosphoribosylamine---glycine ligase: purD (MalAC0309_0031).
3. 5'-Phosphoribosylglycinamide <=> 5'-Phosphoribosyl-N-formylglycinamide. 10-Formyltetrahydrofolate + 5'-Phosphoribosylglycinamide <=> Tetrahydrofolate + 5'-Phosphoribosyl-N-formylglycinamide (R04325, EC 2.1.2.2). Catalysed by phosphoribosylglycinamide formyltransferase 1: purN (MalAC0309_0570).
4. 5'-Phosphoribosyl-N-formylglycinamide <=> 2-(Formamido)-N1-(5'-phosphoribosyl)acetamidine. ATP + 5'-Phosphoribosyl-N-formylglycinamide + L-Glutamine + H2O <=> ADP + Orthophosphate + 2-(Formamido)-N1-(5'-phosphoribosyl)acetamidine + L-Glutamate (R04463, EC 6.3.5.3). Catalysed by phosphoribosylformylglycinamidine synthase subunit PurS: purS (MalAC0309_0036); phosphoribosylformylglycinamidine synthase subunit PurQ / glutaminase: purQ (MalAC0309_0037); phosphoribosylformylglycinamidine synthase subunit PurL: MalAC0309_0041.
5. 2-(Formamido)-N1-(5'-phosphoribosyl)acetamidine <=> Aminoimidazole ribotide. ATP + 2-(Formamido)-N1-(5'-phosphoribosyl)acetamidine <=> ADP + Orthophosphate + Aminoimidazole ribotide (R04208, EC 6.3.3.1). Catalysed by phosphoribosylformylglycinamidine cyclo-ligase: purM (MalAC0309_0027).
6. Aminoimidazole ribotide <=> 5-Carboxyamino-1-(5-phospho-D-ribosyl)imidazole. ATP + Aminoimidazole ribotide + HCO3- <=> ADP + Orthophosphate + 5-Carboxyamino-1-(5-phospho-D-ribosyl)imidazole (R07404, EC 6.3.4.18). Catalysed by 5-(carboxyamino)imidazole ribonucleotide synthase: purK (MalAC0309_2312).
7. 5-Carboxyamino-1-(5-phospho-D-ribosyl)imidazole <=> 1-(5-Phospho-D-ribosyl)-5-amino-4-imidazolecarboxylate (R07405, EC 5.4.99.18). Catalysed by 5-(carboxyamino)imidazole ribonucleotide mutase: purE (MalAC0309_2311).
8. 1-(5-Phospho-D-ribosyl)-5-amino-4-imidazolecarboxylate <=> 1-(5'-Phosphoribosyl)-5-amino-4-(N-succinocarboxamide)-imidazole. ATP + 1-(5-Phospho-D-ribosyl)-5-amino-4-imidazolecarboxylate + L-Aspartate <=> ADP + Orthophosphate + 1-(5'-Phosphoribosyl)-5-amino-4-(N-succinocarboxamide)-imidazole (R04591, EC 6.3.2.6). Catalysed by phosphoribosylaminoimidazole-succinocarboxamide synthase: purC (MalAC0309_0032).
9. 1-(5'-Phosphoribosyl)-5-amino-4-(N-succinocarboxamide)-imidazole <=> 1-(5'-Phosphoribosyl)-5-amino-4-imidazolecarboxamide. 1-(5'-Phosphoribosyl)-5-amino-4-(N-succinocarboxamide)-imidazole <=> Fumarate + 1-(5'-Phosphoribosyl)-5-amino-4-imidazolecarboxamide (R04559, EC 4.3.2.2). Catalysed by adenylosuccinate lyase: purB (MalAC0309_0165).
10. 1-(5'-Phosphoribosyl)-5-amino-4-imidazolecarboxamide <=> 1-(5'-Phosphoribosyl)-5-formamido-4-imidazolecarboxamide. 10-Formyltetrahydrofolate + 1-(5'-Phosphoribosyl)-5-amino-4-imidazolecarboxamide <=> Tetrahydrofolate + 1-(5'-Phosphoribosyl)-5-formamido-4-imidazolecarboxamide (R04560, EC 2.1.2.3). Catalysed by phosphoribosylaminoimidazolecarboxamide formyltransferase / IMP cyclohydrolase: purH (MalAC0309_0571).
11. 1-(5'-Phosphoribosyl)-5-formamido-4-imidazolecarboxamide <=> IMP. IMP + H2O <=> 1-(5'-Phosphoribosyl)-5-formamido-4-imidazolecarboxamide (R01127, EC 3.5.4.10). Catalysed by phosphoribosylaminoimidazolecarboxamide formyltransferase / IMP cyclohydrolase: purH.

Reaction sequence 5
1. alpha-D-Glucose <=> alpha-D-Glucose 6-phosphate. ATP + alpha-D-Glucose <=> ADP + alpha-D-Glucose 6-phosphate (R01786, EC 2.7.1.2). Catalysed by glucokinase: MalAC0309_1717; glucokinase: MalAC0309_1279. Alternatively: Polyphosphate + alpha-D-Glucose <=> Polyphosphate + alpha-D-Glucose 6-phosphate (R02189, EC 2.7.1.63). Catalysed by polyphosphate glucokinase: glk (MalAC0309_1582).
2. alpha-D-Glucose 6-phosphate <=> D-Fructose 6-phosphate. Reaction R13199 (pgiA), as in step 9 of reaction sequence 1.
3. D-Fructose 6-phosphate <=> D-Fructose 1,6-bisphosphate. ATP + D-Fructose 6-phosphate <=> ADP + D-Fructose 1,6-bisphosphate (R00756, EC 2.7.1.11). Catalysed by 6-phosphofructokinase 2: MalAC0309_0376; ATP-dependent phosphofructokinase / diphosphate-dependent phosphofructokinase: pfkA (MalAC0309_0284).
4. D-Fructose 1,6-bisphosphate <=> Glycerone phosphate + D-Glyceraldehyde 3-phosphate (R01068, EC 4.1.2.13). Catalysed by fructose-bisphosphate aldolase, class II: MalAC0309_0357, fba (MalAC0309_0876).
5. Glycerone phosphate <=> D-Glyceraldehyde 3-phosphate. D-Glyceraldehyde 3-phosphate <=> Glycerone phosphate (R01015, EC 5.3.1.1). Catalysed by triosephosphate isomerase (TIM): tpiA (MalAC0309_1472).
6. D-Glyceraldehyde 3-phosphate <=> 3-Phospho-D-glyceroyl phosphate. D-Glyceraldehyde 3-phosphate + Orthophosphate + NAD+ <=> 3-Phospho-D-glyceroyl phosphate + NADH + H+ (R01061, EC 1.2.1.12). Catalysed by glyceraldehyde 3-phosphate dehydrogenase (phosphorylating): gapX (MalAC0309_1251), MalAC0309_1470.
7. 3-Phospho-D-glyceroyl phosphate <=> 3-Phospho-D-glycerate. ATP + 3-Phospho-D-glycerate <=> ADP + 3-Phospho-D-glyceroyl phosphate (R01512, EC 2.7.2.3). Catalysed by phosphoglycerate kinase: pgk (MalAC0309_1471).
8. 3-Phospho-D-glycerate <=> 2-Phospho-D-glycerate. 2-Phospho-D-glycerate <=> 3-Phospho-D-glycerate (R01518, EC 5.4.2.11). Catalysed by 2,3-bisphosphoglycerate-dependent phosphoglycerate mutase: gpm (MalAC0309_2406).
9. 2-Phospho-D-glycerate <=> Phosphoenolpyruvate. 2-Phospho-D-glycerate <=> Phosphoenolpyruvate + H2O (R00658, EC 4.2.1.11). Catalysed by enolase 1/2/3: eno (MalAC0309_0841).
10. Phosphoenolpyruvate <=> Pyruvate. ATP + Pyruvate <=> ADP + Phosphoenolpyruvate (R00200, EC 2.7.1.40). Catalysed by pyruvate kinase: MalAC0309_1437.

Reaction sequence 6
1. 5-Phospho-alpha-D-ribose 1-diphosphate <=> 1-(5-Phospho-D-ribosyl)-ATP. 1-(5-Phospho-D-ribosyl)-ATP + Diphosphate <=> ATP + 5-Phospho-alpha-D-ribose 1-diphosphate (R01071, EC 2.4.2.17). Catalysed by ATP phosphoribosyltransferase: MalAC0309_1425.
2. 1-(5-Phospho-D-ribosyl)-ATP <=> Phosphoribosyl-AMP. 1-(5-Phospho-D-ribosyl)-ATP + H2O <=> Phosphoribosyl-AMP + Diphosphate (R04035, EC 3.6.1.31). Catalysed by phosphoribosyl-ATP pyrophosphohydrolase: hisE (MalAC0309_1424).
3. Phosphoribosyl-AMP <=> 5-(5-Phospho-D-ribosylaminoformimino)-1-(5-phosphoribosyl)-imidazole-4-carboxamide. Phosphoribosyl-AMP + H2O <=> 5-(5-Phospho-D-ribosylaminoformimino)-1-(5-phosphoribosyl)-imidazole-4-carboxamide (R04037, EC 3.5.4.19). Catalysed by phosphoribosyl-AMP cyclohydrolase: MalAC0309_1427.
4. 5-(5-Phospho-D-ribosylaminoformimino)-1-(5-phosphoribosyl)-imidazole-4-carboxamide <=> N-(5'-Phospho-D-1'-ribulosylformimino)-5-amino-1-(5''-phospho-D-ribosyl)-4-imidazolecarboxamide (R04640, EC 5.3.1.16). Catalysed by phosphoribosyl isomerase A: hisA (MalAC0309_1125).
5. N-(5'-Phospho-D-1'-ribulosylformimino)-5-amino-1-(5''-phospho-D-ribosyl)-4-imidazolecarboxamide <=> D-erythro-1-(Imidazol-4-yl)glycerol 3-phosphate. N-(5'-Phospho-D-1'-ribulosylformimino)-5-amino-1-(5''-phospho-D-ribosyl)-4-imidazolecarboxamide + L-Glutamine <=> D-erythro-1-(Imidazol-4-yl)glycerol 3-phosphate + 1-(5'-Phosphoribosyl)-5-amino-4-imidazolecarboxamide + L-Glutamate (R04558, EC 4.3.2.10). Catalysed by imidazole glycerol-phosphate synthase subunit HisF: hisF (MalAC0309_1426); imidazole glycerol-phosphate synthase subunit HisH: MalAC0309_1124.
6. D-erythro-1-(Imidazol-4-yl)glycerol 3-phosphate <=> 3-(Imidazol-4-yl)-2-oxopropyl phosphate. D-erythro-1-(Imidazol-4-yl)glycerol 3-phosphate <=> 3-(Imidazol-4-yl)-2-oxopropyl phosphate + H2O (R03457, EC 4.2.1.19). Catalysed by imidazoleglycerol-phosphate dehydratase: hisB (MalAC0309_1123).
7. 3-(Imidazol-4-yl)-2-oxopropyl phosphate <=> L-Histidinol phosphate. L-Histidinol phosphate + 2-Oxoglutarate <=> 3-(Imidazol-4-yl)-2-oxopropyl phosphate + L-Glutamate (R03243, EC 2.6.1.9). Catalysed by histidinol-phosphate aminotransferase: hisC2 (MalAC0309_0160), hisC1 (MalAC0309_1122).
8. L-Histidinol phosphate <=> L-Histidinol. L-Histidinol phosphate + H2O <=> L-Histidinol + Orthophosphate (R03013, EC 3.1.3.15). Catalysed by histidinol-phosphatase: MalAC0309_2124.
9. L-Histidinol <=> L-Histidinal. L-Histidinol + NAD+ <=> L-Histidinal + NADH + H+ (R03012, EC 1.1.1.23). Catalysed by histidinol dehydrogenase: hisD (MalAC0309_1308).
10. L-Histidinal <=> L-Histidine. L-Histidinal + H2O + NAD+ <=> L-Histidine + NADH + H+ (R01163, EC 1.1.1.23). Catalysed by histidinol dehydrogenase: hisD.

Reaction sequence 7
1. L-Aspartate <=> 4-Phospho-L-aspartate. ATP + L-Aspartate <=> ADP + 4-Phospho-L-aspartate (R00480, EC 2.7.2.4). Catalysed by aspartate kinase: lysC (MalAC0309_2453).
2. 4-Phospho-L-aspartate <=> L-Aspartate 4-semialdehyde. L-Aspartate 4-semialdehyde + Orthophosphate + NADP+ <=> 4-Phospho-L-aspartate + NADPH + H+ (R02291, EC 1.2.1.11). Catalysed by aspartate-semialdehyde dehydrogenase: asd (MalAC0309_2452).
3. L-Aspartate 4-semialdehyde <=> (2S,4S)-4-Hydroxy-2,3,4,5-tetrahydrodipicolinate. L-Aspartate 4-semialdehyde + Pyruvate <=> (2S,4S)-4-Hydroxy-2,3,4,5-tetrahydrodipicolinate + H2O (R10147, EC 4.3.3.7). Catalysed by 4-hydroxy-tetrahydrodipicolinate synthase: MalAC0309_1106.
4. (2S,4S)-4-Hydroxy-2,3,4,5-tetrahydrodipicolinate <=> 2,3,4,5-Tetrahydrodipicolinate. 2,3,4,5-Tetrahydrodipicolinate + NAD+ + H2O <=> (2S,4S)-4-Hydroxy-2,3,4,5-tetrahydrodipicolinate + NADH + H+ (R04198, EC 1.17.1.8). Catalysed by 4-hydroxy-tetrahydrodipicolinate reductase: dapB (MalAC0309_1098). Alternatively: 2,3,4,5-Tetrahydrodipicolinate + NADP+ + H2O <=> (2S,4S)-4-Hydroxy-2,3,4,5-tetrahydrodipicolinate + NADPH + H+ (R04199, EC 1.17.1.8). Catalysed by 4-hydroxy-tetrahydrodipicolinate reductase: dapB.
5. 2,3,4,5-Tetrahydrodipicolinate <=> N-Succinyl-2-L-amino-6-oxoheptanedioate. Succinyl-CoA + 2,3,4,5-Tetrahydrodipicolinate + H2O <=> CoA + N-Succinyl-2-L-amino-6-oxoheptanedioate (R04365, EC 2.3.1.117). Catalysed by 2,3,4,5-tetrahydropyridine-2,6-dicarboxylate N-succinyltransferase: MalAC0309_2188.
6. N-Succinyl-2-L-amino-6-oxoheptanedioate <=> N-Succinyl-LL-2,6-diaminoheptanedioate. N-Succinyl-LL-2,6-diaminoheptanedioate + 2-Oxoglutarate <=> N-Succinyl-2-L-amino-6-oxoheptanedioate + L-Glutamate (R04475, EC 2.6.1.17). Catalysed by acetylornithine/N-succinyldiaminopimelate aminotransferase: argD (MalAC0309_1145); N-succinyldiaminopimelate aminotransferase: MalAC0309_1018.
7. N-Succinyl-LL-2,6-diaminoheptanedioate <=> LL-2,6-Diaminoheptanedioate. N-Succinyl-LL-2,6-diaminoheptanedioate + H2O <=> Succinate + LL-2,6-Diaminoheptanedioate (R02734, EC 3.5.1.18). Catalysed by succinyl-diaminopimelate desuccinylase: dapE (MalAC0309_2187).
8. LL-2,6-Diaminoheptanedioate <=> meso-2,6-Diaminoheptanedioate (R02735, EC 5.1.1.7). Catalysed by diaminopimelate epimerase: dapF (MalAC0309_1117).
9. meso-2,6-Diaminoheptanedioate <=> L-Lysine. meso-2,6-Diaminoheptanedioate <=> L-Lysine + CO2 (R00451, EC 4.1.1.20). Catalysed by diaminopimelate decarboxylase: lysA (MalAC0309_1862).

Reaction sequence 8
1. Oxaloacetate <=> Phosphoenolpyruvate. GTP + Oxaloacetate <=> GDP + Phosphoenolpyruvate + CO2 (R00431, EC 4.1.1.32). Catalysed by phosphoenolpyruvate carboxykinase (GTP): MalAC0309_1870. Alternatively: ITP + Oxaloacetate <=> IDP + Phosphoenolpyruvate + CO2 (R00726, EC 4.1.1.32). Catalysed by phosphoenolpyruvate carboxykinase (GTP): MalAC0309_1870.
2. Phosphoenolpyruvate <=> 2-Phospho-D-glycerate. Reaction R00658 (eno), as in step 9 of reaction sequence 5.
3. 2-Phospho-D-glycerate <=> 3-Phospho-D-glycerate. Reaction R01518 (gpm), as in step 8 of reaction sequence 5.
4. 3-Phospho-D-glycerate <=> 3-Phospho-D-glyceroyl phosphate. Reaction R01512 (pgk), as in step 7 of reaction sequence 5.
5. 3-Phospho-D-glyceroyl phosphate <=> D-Glyceraldehyde 3-phosphate. Reaction R01061 (gapX, MalAC0309_1470), as in step 6 of reaction sequence 5.
6. D-Glyceraldehyde 3-phosphate <=> Glycerone phosphate. Reaction R01015 (tpiA), as in step 5 of reaction sequence 5.
7. Glycerone phosphate + D-Glyceraldehyde 3-phosphate <=> D-Fructose 1,6-bisphosphate. Reaction R01068 (MalAC0309_0357, fba), as in step 4 of reaction sequence 5.
8. D-Fructose 1,6-bisphosphate <=> D-Fructose 6-phosphate. D-Fructose 1,6-bisphosphate + H2O <=> D-Fructose 6-phosphate + Orthophosphate (R00762, EC 3.1.3.11). Catalysed by fructose-1,6-bisphosphatase II: glpX (MalAC0309_0877).

Reaction sequence 9
1. D-Glyceraldehyde 3-phosphate + Pyruvate <=> 1-Deoxy-D-xylulose 5-phosphate. Pyruvate + D-Glyceraldehyde 3-phosphate <=> 1-Deoxy-D-xylulose 5-phosphate + CO2 (R05636, EC 2.2.1.7). Catalysed by 1-deoxy-D-xylulose-5-phosphate synthase: dxs (MalAC0309_1342).
2. 1-Deoxy-D-xylulose 5-phosphate <=> 2-C-Methyl-D-erythritol 4-phosphate. 2-C-Methyl-D-erythritol 4-phosphate + NADP+ <=> 1-Deoxy-D-xylulose 5-phosphate + NADPH + H+ (R05688, EC 1.1.1.267). Catalysed by 1-deoxy-D-xylulose-5-phosphate reductoisomerase: dxr (MalAC0309_1815).
3. 2-C-Methyl-D-erythritol 4-phosphate <=> 4-(Cytidine 5'-diphospho)-2-C-methyl-D-erythritol. 2-C-Methyl-D-erythritol 4-phosphate + CTP <=> 4-(Cytidine 5'-diphospho)-2-C-methyl-D-erythritol + Diphosphate (R05633, EC 2.7.7.60). Catalysed by 2-C-methyl-D-erythritol 4-phosphate cytidylyltransferase / 2-C-methyl-D-erythritol 2,4-cyclodiphosphate synthase: MalAC0309_2399.
4. 4-(Cytidine 5'-diphospho)-2-C-methyl-D-erythritol <=> 2-Phospho-4-(cytidine 5'-diphospho)-2-C-methyl-D-erythritol. 4-(Cytidine 5'-diphospho)-2-C-methyl-D-erythritol + ATP <=> 2-Phospho-4-(cytidine 5'-diphospho)-2-C-methyl-D-erythritol + ADP (R05634, EC 2.7.1.148). Catalysed by 4-diphosphocytidyl-2-C-methyl-D-erythritol kinase: ispE (MalAC0309_0778).
5. 2-Phospho-4-(cytidine 5'-diphospho)-2-C-methyl-D-erythritol <=> 2-C-Methyl-D-erythritol 2,4-cyclodiphosphate. 2-Phospho-4-(cytidine 5'-diphospho)-2-C-methyl-D-erythritol <=> 2-C-Methyl-D-erythritol 2,4-cyclodiphosphate + CMP (R05637, EC 4.6.1.12). Catalysed by 2-C-methyl-D-erythritol 4-phosphate cytidylyltransferase / 2-C-methyl-D-erythritol 2,4-cyclodiphosphate synthase: MalAC0309_2399.
6. 2-C-Methyl-D-erythritol 2,4-cyclodiphosphate <=> 1-Hydroxy-2-methyl-2-butenyl 4-diphosphate. 2-C-Methyl-D-erythritol 2,4-cyclodiphosphate + 2 Reduced ferredoxin <=> 1-Hydroxy-2-methyl-2-butenyl 4-diphosphate + H2O + 2 Oxidized ferredoxin (R08689, EC 1.17.7.1). Catalysed by (E)-4-hydroxy-3-methylbut-2-enyl-diphosphate synthase: MalAC0309_1808. Alternatively: 1-Hydroxy-2-methyl-2-butenyl 4-diphosphate + H2O + Oxidized flavodoxin <=> 2-C-Methyl-D-erythritol 2,4-cyclodiphosphate + Reduced flavodoxin (R10859, EC 1.17.7.3). Catalysed by (E)-4-hydroxy-3-methylbut-2-enyl-diphosphate synthase: MalAC0309_1808.
7. 1-Hydroxy-2-methyl-2-butenyl 4-diphosphate <=> Isopentenyl diphosphate. 1-Hydroxy-2-methyl-2-butenyl 4-diphosphate + 2 Reduced ferredoxin + 2 H+ <=> Isopentenyl diphosphate + 2 Oxidized ferredoxin + H2O (R05884, EC 1.17.7.4). Catalysed by 4-hydroxy-3-methylbut-2-en-1-yl diphosphate reductase: MalAC0309_0871.
8. Isopentenyl diphosphate <=> Dimethylallyl diphosphate (R01123, EC 5.3.3.2). Catalysed by isopentenyl-diphosphate Delta-isomerase: idi (MalAC0309_0139).

Reaction sequence 10 (genes listed for only part of it)
1. GTP <=> 2,5-Diamino-6-(5-phospho-D-ribosylamino)pyrimidin-4(3H)-one. GTP + 4 H2O <=> Formate + 2,5-Diamino-6-(5-phospho-D-ribosylamino)pyrimidin-4(3H)-one + 2 Orthophosphate (R00425, EC 3.5.4.25). Catalysed by 3,4-dihydroxy 2-butanone 4-phosphate synthase / GTP cyclohydrolase II: ribA (MalAC0309_2366).
2. 2,5-Diamino-6-(5-phospho-D-ribosylamino)pyrimidin-4(3H)-one <=> 5-Amino-6-(5'-phosphoribosylamino)uracil. 2,5-Diamino-6-(5-phospho-D-ribosylamino)pyrimidin-4(3H)-one + H2O <=> 5-Amino-6-(5'-phosphoribosylamino)uracil + Ammonia (R03459, EC 3.5.4.26). Catalysed by diaminohydroxyphosphoribosylaminopyrimidine deaminase / 5-amino-6-(5-phosphoribosylamino)uracil reductase: ribD (MalAC0309_2364).
3. 5-Amino-6-(5'-phosphoribosylamino)uracil <=> 5-Amino-6-(5'-phospho-D-ribitylamino)uracil. 5-Amino-6-(5'-phospho-D-ribitylamino)uracil + NADP+ <=> 5-Amino-6-(5'-phosphoribosylamino)uracil + NADPH + H+ (R03458, EC 1.1.1.193). Catalysed by diaminohydroxyphosphoribosylaminopyrimidine deaminase / 5-amino-6-(5-phosphoribosylamino)uracil reductase: ribD.
4. 5-Amino-6-(5'-phospho-D-ribitylamino)uracil <=> 5-Amino-6-(1-D-ribitylamino)uracil. Reaction R07280. No gene is listed for this step.
5. New starting compound: D-Ribulose 5-phosphate <=> L-3,4-Dihydroxybutan-2-one 4-phosphate. D-Ribulose 5-phosphate <=> L-3,4-Dihydroxybutan-2-one 4-phosphate + Formate (R07281, EC 4.1.99.12). Catalysed by 3,4-dihydroxy 2-butanone 4-phosphate synthase / GTP cyclohydrolase II: ribA.
6. 5-Amino-6-(1-D-ribitylamino)uracil + L-3,4-Dihydroxybutan-2-one 4-phosphate <=> 6,7-Dimethyl-8-(D-ribityl)lumazine. 5-Amino-6-(1-D-ribitylamino)uracil + L-3,4-Dihydroxybutan-2-one 4-phosphate <=> 6,7-Dimethyl-8-(D-ribityl)lumazine + 2 H2O + Orthophosphate (R04457, EC 2.5.1.78). Catalysed by 6,7-dimethyl-8-ribityllumazine synthase: ribH (MalAC0309_2367).
7. 6,7-Dimethyl-8-(D-ribityl)lumazine <=> Riboflavin. 2 6,7-Dimethyl-8-(D-ribityl)lumazine <=> Riboflavin + 5-Amino-6-(1-D-ribitylamino)uracil (R00066, EC 2.5.1.9). Catalysed by riboflavin synthase: ribC (MalAC0309_2365).
8. Riboflavin <=> FMN. ATP + Riboflavin <=> ADP + FMN (R00549, EC 2.7.1.26). Catalysed by riboflavin kinase / FMN adenylyltransferase: MalAC0309_1720.
9. FMN <=> FAD. ATP + FMN <=> Diphosphate + FAD (R00161, EC 2.7.7.2). Catalysed by riboflavin kinase / FMN adenylyltransferase: MalAC0309_1720.

Reaction sequence 11
1. ADP <=> dADP. dADP + Thioredoxin disulfide + H2O <=> Thioredoxin + ADP (R02017, EC 1.17.4.1). Catalysed by ribonucleoside-diphosphate reductase alpha chain: nrdA (MalAC0309_0741); ribonucleoside-diphosphate reductase beta chain: nrdF (MalAC0309_0742).
2. dADP <=> dATP. ATP + dADP <=> ADP + dATP (R01137, EC 2.7.4.6). Catalysed by nucleoside-diphosphate kinase: ndk (MalAC0309_2056).
3. New starting compound: GDP <=> dGDP. dGDP + Thioredoxin disulfide + H2O <=> GDP + Thioredoxin (R02019, EC 1.17.4.1). Catalysed by ribonucleoside-diphosphate reductase alpha chain: nrdA; ribonucleoside-diphosphate reductase beta chain: nrdF.
4. dGDP <=> dGTP. ATP + dGDP <=> ADP + dGTP (R01857, EC 2.7.4.6). Catalysed by nucleoside-diphosphate kinase: ndk.
5. New starting compound: CDP <=> dCDP. dCDP + Thioredoxin disulfide + H2O <=> Thioredoxin + CDP (R02024, EC 1.17.4.1). Catalysed by ribonucleoside-diphosphate reductase alpha chain: nrdA; ribonucleoside-diphosphate reductase beta chain: nrdF.
6. dCDP <=> dCTP. ATP + dCDP <=> ADP + dCTP (R02326, EC 2.7.4.6). Catalysed by nucleoside-diphosphate kinase: ndk.
7. New starting compound: UDP <=> dUDP. dUDP + Thioredoxin disulfide + H2O <=> Thioredoxin + UDP (R02018, EC 1.17.4.1). Catalysed by ribonucleoside-diphosphate reductase alpha chain: nrdA; ribonucleoside-diphosphate reductase beta chain: nrdF.
8. dUDP <=> dUTP. ATP + dUDP <=> ADP + dUTP (R02331, EC 2.7.4.6). Catalysed by nucleoside-diphosphate kinase: ndk.

Reaction sequence 12
1. D-Fructose 6-phosphate <=> D-Glucosamine 6-phosphate. L-Glutamine + D-Fructose 6-phosphate <=> L-Glutamate + D-Glucosamine 6-phosphate (R00768, EC 2.6.1.16). Catalysed by glutamine---fructose-6-phosphate transaminase (isomerizing): MalAC0309_0527.
2. D-Glucosamine 6-phosphate <=> alpha-D-Glucosamine 1-phosphate. alpha-D-Glucosamine 1-phosphate <=> D-Glucosamine 6-phosphate (R02060, EC 5.4.2.10). Catalysed by phosphoglucosamine mutase: MalAC0309_0524.
3. alpha-D-Glucosamine 1-phosphate <=> N-Acetyl-alpha-D-glucosamine 1-phosphate. Acetyl-CoA + alpha-D-Glucosamine 1-phosphate <=> CoA + N-Acetyl-alpha-D-glucosamine 1-phosphate (R05332, EC 2.3.1.157). Catalysed by bifunctional UDP-N-acetylglucosamine pyrophosphorylase / glucosamine-1-phosphate N-acetyltransferase: glmU (MalAC0309_0824).
4. N-Acetyl-alpha-D-glucosamine 1-phosphate <=> UDP-N-acetyl-alpha-D-glucosamine. UTP + N-Acetyl-alpha-D-glucosamine 1-phosphate <=> Diphosphate + UDP-N-acetyl-alpha-D-glucosamine (R00416, EC 2.7.7.23). Catalysed by bifunctional UDP-N-acetylglucosamine pyrophosphorylase / glucosamine-1-phosphate N-acetyltransferase: glmU.
5. UDP-N-acetyl-alpha-D-glucosamine <=> UDP-N-acetyl-3-(1-carboxyvinyl)-D-glucosamine. Phosphoenolpyruvate + UDP-N-acetyl-alpha-D-glucosamine <=> UDP-N-acetyl-3-(1-carboxyvinyl)-D-glucosamine + Orthophosphate (R00660, EC 2.5.1.7). Catalysed by UDP-N-acetylglucosamine 1-carboxyvinyltransferase: murA (MalAC0309_0949).

This pathway is Metabolic pathways - Microcella alkaliphila.
KEGG pathway malk01100
Class: Pathway map
